Peptide metabolism in Turicibacter sp H121
Subsystem of AGORA2 Turicibacter sp H121, a genome-scale metabolic model of Turicibacter sp H121, version 2.01. It holds 18 reactions and 4 genes.

- L-alanyl-L-aspartate + Water <=> L-alanine + L-aspartate in the cytosol. Hydrolysis of L-alanyl-L-aspartate (EC 3.4.11.23), encoded by (AT726_RS09015 or AT726_RS06800) or AT726_RS05740 or AT726_RS00375.
- L-alanyl-L-glutamine + Water <=> L-alanine + L-glutamine in the cytosol. Hydrolysis of L-alanyl-L-glutamine (EC 3.4.11.23), encoded by (AT726_RS09015 or AT726_RS06800) or AT726_RS05740 or AT726_RS00375.
- L-alanyl-L-glutamate + Water <=> L-alanine + L-glutamate in the cytosol. Hydrolysis of L-alanyl-L-glutamate (EC 3.4.11.23), encoded by (AT726_RS09015 or AT726_RS06800) or AT726_RS05740 or AT726_RS00375.
- L-alanylglycine + Water <=> L-alanine + Glycine in the cytosol. Hydrolysis of L-alanylglycine (EC 3.4.11.23), encoded by (AT726_RS06800 or AT726_RS09015) or AT726_RS05740 or AT726_RS00375.
- L-alanyl-L-histidine + Water <=> L-alanine + L-histidine in the cytosol. Hydrolysis of L-alanyl-L-histidine (EC 3.4.11.23), encoded by (AT726_RS06800 or AT726_RS09015) or AT726_RS05740 or AT726_RS00375.
- L-alanyl-L-leucine + Water <=> L-alanine + L-leucine in the cytosol. Hydrolysis of L-alanyl-L-leucine (EC 3.4.11.23), encoded by (AT726_RS06800 or AT726_RS09015) or AT726_RS05740 or AT726_RS00375.
- L-alanyl-L-threonine + Water <=> L-alanine + L-threonine in the cytosol. Hydrolysis of L-alanyl-L-threonine (EC 3.4.11.23), encoded by (AT726_RS06800 or AT726_RS09015) or AT726_RS05740 or AT726_RS00375.
- Water + L-methionyl-L-alanine <=> L-alanine + L-methionine in the cytosol. Hydrolysis of L-methionyl-L-alanine (EC 3.4.11.23), encoded by (AT726_RS09015 or AT726_RS06800) or AT726_RS05740 or AT726_RS00375.
- Glycyl-L-methionine + Water <=> Glycine + L-methionine in the cytosol. Hydrolysis of Glycyl-L-methionine (EC 3.4.11.23), encoded by (AT726_RS06800 or AT726_RS09015) or AT726_RS05740 or AT726_RS00375.
- Glycyl-L-asparagine + Water <=> L-asparagine + Glycine in the cytosol. Hydrolysis of Glycyl-L-asparagine (EC 3.4.11.23), encoded by (AT726_RS06800 or AT726_RS09015) or AT726_RS05740 or AT726_RS00375.
- Glycyl-L-aspartate + Water <=> L-aspartate + Glycine in the cytosol. Hydrolysis of Glycyl-L-aspartate (EC 3.4.11.23), encoded by (AT726_RS09015 or AT726_RS06800) or AT726_RS05740 or AT726_RS00375.
- Glycyl-L-glutamine + Water <=> L-glutamine + Glycine in the cytosol. Hydrolysis of Glycyl-L-glutamine (EC 3.4.11.23), encoded by (AT726_RS06800 or AT726_RS09015) or AT726_RS05740 or AT726_RS00375.
- Glycyl-L-glutamate + Water <=> L-glutamate + Glycine in the cytosol. Hydrolysis of Glycyl-L-glutamate (EC 3.4.11.23), encoded by (AT726_RS09015 or AT726_RS06800) or AT726_RS05740 or AT726_RS00375.
- Glycylleucine + Water <=> Glycine + L-leucine in the cytosol. Hydrolysis of Glycylleucine (EC 3.4.11.2), encoded by (AT726_RS06800 or AT726_RS09015) or AT726_RS05740 or AT726_RS00375.
- Glycylphenylalanine + Water <=> Glycine + L-phenylalanine in the cytosol. Hydrolysis of Glycylphenylalanine (EC 3.4.11.2), encoded by (AT726_RS06800 or AT726_RS09015) or AT726_RS05740 or AT726_RS00375.
- Glycylproline + Water <=> Glycine + L-proline in the cytosol. Hydrolysis of Prolylglycine (EC 3.4.13.18), encoded by (AT726_RS09015 or AT726_RS06800) or AT726_RS05740 or AT726_RS00375.
- Glycyl-L-tyrosine + Water <=> Glycine + L-tyrosine in the cytosol. Hydrolysis of Glycyl-L-tyrosine (EC 3.4.11.23), encoded by (AT726_RS09015 or AT726_RS06800) or AT726_RS05740 or AT726_RS00375.
- Gly-Cys + Water => L-cysteine + Glycine in the cytosol. Gly-Cys aminopeptidase, encoded by (AT726_RS06800 or AT726_RS09015) or AT726_RS05740 or AT726_RS00375.